KBase model GCF_000325745.1: Pyrimidine metabolism
Organism: Liberibacter crescens BT-1
26 reactions and 22 genes.
The model file names no subsystems; reactions are grouped by the subsystem or pathway that their identifiers have in BiGG, VMH, KEGG or MetaCyc, so a group may be only a fragment of its pathway.

- ATP + CMP + H+ ⇌ ADP + CDP in the cytosol. ATP:CMP phosphotransferase (EC 2.7.4.14, 2.7.4.25), encoded by B488_RS00550.
- CDP + trdrd → H2O + dCDP + trdox in the cytosol. 2'-Deoxycytidine diphosphate:oxidized-thioredoxin 2'-oxidoreductase (EC 1.17.4.1), encoded by B488_RS01770 or B488_RS01775.
- ATP + dCDP ⇌ ADP + dCTP in the cytosol. ATP:dCDP phosphotransferase (EC 2.7.4.6), encoded by B488_RS01215.
- H2O + H+ + dCTP → NH3 + dUTP in the cytosol. dCTP aminohydrolase (EC 3.5.4.13), encoded by B488_RS06415.
- ATP + dUDP ⇌ ADP + dUTP in the cytosol. ATP:dUDP phosphotransferase (EC 2.7.4.6), encoded by B488_RS01215.
- H2O + dUTP → PPi + 2 H+ + dUMP in the cytosol. dUTP nucleotidohydrolase (EC 3.6.1.19, 3.6.1.23), encoded by B488_RS02640.
- 5-10-Methylenetetrahydrofolate + dUMP → dTMP + Dihydrofolate in the cytosol. 5,10-Methylenetetrahydrofolate:dUMP C-methyltransferase (EC 2.1.1.45), encoded by B488_RS03080.
- ATP + H+ + dTMP ⇌ ADP + dTDP in the cytosol. ATP:dTMP phosphotransferase (EC 2.7.4.12, 2.7.4.13, 2.7.4.9), encoded by B488_RS03840.
- ATP + dTDP ⇌ ADP + TTP in the cytosol. ATP:dTDP phosphotransferase (EC 2.7.4.6), encoded by B488_RS01215.
- ATP + H+ + dCMP ⇌ ADP + dCDP in the cytosol. ATP:dCMP phosphotransferase (EC 2.7.4.14, 2.7.4.25), encoded by B488_RS00550.
- NADPH + H+ + trdox ⇌ NADP + trdrd in the cytosol. NADPH:oxidized-thioredoxin oxidoreductase (EC 1.6.4.5, 1.8.1.9), encoded by B488_RS04610.
- UDP + trdrd → H2O + dUDP + trdox in the cytosol. 2'-Deoxyuridine 5'-diphosphate:oxidized-thioredoxin 2'-oxidoreductase (EC 1.17.4.1), encoded by B488_RS01770 or B488_RS01775.
- ATP + CDP ⇌ ADP + CTP in the cytosol. ATP:CDP phosphotransferase (EC 2.7.4.6), encoded by B488_RS01215.
- ATP + NH3 + UTP ⇌ ADP + Phosphate + CTP + 2 H+ in the cytosol. UTP:ammonia ligase(ADP-forming) (EC 6.3.4.2), encoded by B488_RS02250.
- H2O + CTP + H+ → NH3 + UTP in the cytosol. CTP aminohydrolase (EC 3.5.4.13), encoded by B488_RS06415.
- H2O + ATP + L-Glutamine + UTP → ADP + Phosphate + L-Glutamate + CTP + 2 H+ in the cytosol. UTP:L-glutamine amido-ligase (ADP-forming) (EC 6.3.4.2), encoded by B488_RS02250.
- ATP + UDP ⇌ ADP + UTP in the cytosol. ATP:UDP phosphotransferase (EC 2.7.4.6), encoded by B488_RS01215.
- PRPP + Orotate → PPi + H+ + Orotidylic acid in the cytosol. Orotidine-5'-phosphate:diphosphate phospho-alpha-D-ribosyl-transferase (EC 2.4.2.10), encoded by B488_RS03165.
- H+ + Orotidylic acid → CO2 + UMP in the cytosol. orotidine-5'-phosphate carboxy-lyase (UMP-forming) (EC 4.1.1.23), encoded by B488_RS00580.
- ATP + H+ + UMP → ADP + UDP in the cytosol. ATP:UMP phosphotransferase (EC 2.7.4.14, 2.7.4.22, 2.7.4.4), no gene assigned.
- H2O + S-Dihydroorotate ⇌ H+ + N-Carbamoyl-L-aspartate in the cytosol. (S)-Dihydroorotate amidohydrolase (EC 3.5.2.3), encoded by B488_RS03170 and B488_RS04585.
- ITP + Cytidine ⇌ CMP + H+ + IDP in the cytosol. ITP:cytidine 5'-phosphotransferase (EC 2.7.1.48), encoded by B488_RS00550.
- Uracil + ribose-5-phosphate → H2O + Pseudouridine 5'-phosphate in the cytosol. uracil hydro-lyase (adding D-ribose 5-phosphate;pseudouridine-5'-phosphate-forming) (EC 3.2.-.-, 4.2.1.70), encoded by (B488_RS00165 and B488_RS06475) or (B488_RS05695 and B488_RS01120 and B488_RS05685).
- H2O + UppppU → UTP + H+ + UMP in the cytosol. P1,P4-bis(5'-uridyl)-tetraphosphate uridylohydrolase (EC 3.6.1.17), encoded by B488_RS00195.
- H2O + 2 ATP + L-Glutamine + H2CO3 → 2 ADP + Phosphate + L-Glutamate + 2 H+ + Carbamoylphosphate in the cytosol. hydrogen-carbonate:L-glutamine amido-ligase (ADP-forming, carbamate-phosphorylating) (EC 6.3.5.5), encoded by B488_RS00830 and B488_RS00655.
- L-Aspartate + Carbamoylphosphate → Phosphate + H+ + N-Carbamoyl-L-aspartate in the cytosol. Carbamoyl-phosphate:L-aspartate carbamoyltransferase (EC 2.1.3.2), no gene assigned.

Genes: B488_RS00550, B488_RS01215, B488_RS00580, B488_RS03165, B488_RS03170, B488_RS04585, B488_RS00165, B488_RS06475, B488_RS05695, B488_RS01120, B488_RS05685, B488_RS02250, B488_RS00195, B488_RS06415, B488_RS00830, B488_RS00655, B488_RS01770, B488_RS01775, B488_RS02640, B488_RS03840, B488_RS04610, B488_RS03080